Reactions with no subsystem in Gardnerella pickettii 00703C2mash
Subsystem of 698959.3 (emmamglass/bacterialvaginosis_interactions), a genome-scale metabolic model of Gardnerella pickettii 00703C2mash. It holds 89 reactions and 41 genes.
The model names genes by KEGG entries, such as con:TQ29_09885. These are probably homologs, not this organism's own genes.

1. dTDPglucose 4-epimerase (rxn32605_c), EC 5.1.3.2
   dTDPglucose <=> dTDP-galactose  (cytosol)
   Genes: con:TQ29_09885 or gva:HMPREF0424_1119 or gvg:HMPREF0421_21174

2. Pled (rxn26310_c), EC 2.7.7.65
   2 GTP <=> cdiGMP + 2 PPi + 2 H+  (cytosol)
   Genes: pcay:FRD00_28285 or mbu:Mbur_1899 or cap:CLDAP_13880 or dto:TOL2_C38020 or bmx:BMS_2753

3. ATP:adenylylsulfate 3'-phosphotransferase (rxn03372_c), EC 2.7.1.25
   Adenylylselenate + ATP <=> 3'-Phosphoadenylylselenate + ADP + H+  (cytosol)
   Genes: abq:ABAZ39_06030 or azt:TSH58p_03810 or rpe:RPE_1761 or gak:X907_0578

4. R04940 (rxn33388_c)
   NADPH + 3'-Phosphoadenylylselenate <=> NADP + Adenosine 3-5-bisphosphate + H+ + Selenite  (cytosol)

5. 3'(2'),5'-BISPHOSPHATE-NUCLEOTIDASE-RXN (rxn32810_c), EC 3.1.3.7
   Adenosine 3-5-bisphosphate + H2O => Phosphate + AMP  (cytosol)
   Genes: dal:Dalk_2742 or kst:KSMBR1_2007 or gvg:HMPREF0421_20492

6. Hydrogen-sulfide:ferredoxin oxidoreductase (rxn11987_c), EC 1.8.7.1
   3 H2O + Selenide + 6 Oxidizedferredoxin <=> 7 H+ + Selenite + 6 Reducedferredoxin  (cytosol)

7. Hydrogen selenide:NADP+ oxidoreductase (rxn06418_c), EC 1.8.1.2
   3 H2O + 3 NADPH + Selenide <=> 3 NADP + 10 H+ + Selenite  (cytosol)

8. (S)-2-Aceto-2-hydroxybutanoate pyruvate-lyase (carboxylating) (rxn31792_c), EC 2.2.1.6
   2-Oxobutyrate + 2-Hydroxyethyl-ThPP <=> 2-Aceto-2-hydroxybutanoate + TPP  (cytosol)
   Genes: gvg:HMPREF0421_20896

9. (S)-2-Acetolactate pyruvate-lyase (carboxylating) (rxn34626_c), EC 2.2.1.6
   2-Hydroxyethyl-ThPP + Pyruvate <=> (2S)-2-hydroxy-2-methyl-3-oxobutanoate + TPP  (cytosol)
   Genes: gvg:HMPREF0421_20896

10. 2-Acetolactate pyruvate-lyase (carboxylating) (rxn33391_c), EC 2.2.1.6
   Pyruvate + 2-Hydroxyethyl-ThPP <=> TPP + ALCTT  (cytosol)
   Genes: gvg:HMPREF0421_20896

11. R05617_c (rxn31476_c)
   14 Farnesylfarnesylgeraniol + 37 1-4-Dihydroxy-2-naphthoate <=> 47 2dmmq7 + 27 CO2 + 14 PPi + 135 H+  (cytosol)
   Genes: gvh:HMPREF9231_0993

12. Monocarboxylic acid amide amidohydrolase (rxn06522_c), EC 3.5.1.4
   Monocarboxylic acid amide + H2O <=> Carboxylic acid + NH3  (cytosol)
   Genes: lagg:B0E33_10030

13. Os03g0599800 protein (rxn21936_c), EC 5.4.99.30
   UDP-L-arabinofuranose <=> UDP-L-arabinose  (cytosol)
   Genes: clz:BIU88_00895 or gvg:HMPREF0421_20414

14. ATP:N-acetyl-D-glucosamine 1-phosphotransferase (rxn15882_c), EC 2.7.1.162
   N-Acetyl-beta-D-glucosamine + ATP <=> 2-acetamido-2-deoxy-1-O-phosphonato-alpha-D-glucopyranose + ADP + H+  (cytosol)
   Genes: cgrn:4412665_01849 or mro:MROS_1678

15. Alpha-Amylase, Amy3, Putative / 1,4-Alpha-D-Glucan Glucanohydrolase, Putative (rxn31228_c), EC 3.2.1.1
   Starch <=> Dextrin  (cytosol)
   Genes: gvg:HMPREF0421_20243 or gvg:HMPREF0421_20579

16. O3-Acetyl-L-serine acetate-lyase (adding hydrogen sulfide) (rxn33241_c), EC 2.5.1.47, 2.5.1.49
   H2S2O3 + O-Acetyl-L-serine + trdrd <=> L-Cysteine + Acetate + H+ + Sulfite + trdox  (cytosol)
   Genes: pfla:Pflav_073950 or gva:HMPREF0424_0549

17. Citrate Oxaloacetate-Lyase (Forming Acetate From The Pro-S Carboxymethyl Group Of Citrate) (rxn00265_c), EC 4.1.3.6
   Citrate <=> Acetate + Oxaloacetate  (cytosol)

18. Hydrogen Sulfide Nadp Oxidoreductase (rxn31408_c)
   3 H2O + NADP + H2S <=> NADPH + 5 H+ + Sulfite  (cytosol)

19. Protein biosynthesis (protein_rxn)
   0.5 L-Asparagine + 0.05 L-Histidine + 0.5 L-Lysine + 0.05 L-Tryptophan + 0.5 L-Alanine + 0.25 L-Arginine + 0.5 L-Aspartate + 0.05 L-Cysteine + 0.25 L-Glutamine + 0.5 L-Glutamate + 0.5 Glycine + 0.5 L-Isoleucine + 0.5 L-Leucine + 0.25 L-Methionine + 0.5 L-Phenylalanine + 0.25 L-Proline + 0.5 L-Serine + 0.5 L-Threonine + 0.25 L-Tyrosine + 0.5 L-Valine + H2O + 20 ATP => Protein biosynthesis + 20 ADP + 20 Phosphate  (cytosol)

20. Biomass Reaction (biomass_GmPos)
   0.4 Protein biosynthesis + 0.15 RNA transcription + 0.05 DNA replication + 0.05 Lipid + 0.2 Cell Wall polymer + 0.2 Cofactor Pool + 20 H2O + 20 ATP => Biomass + 20 ADP + 20 Phosphate  (cytosol)

21. biotin synthase (ala-L producing) (rxn10089_c)
   Dethiobiotin + L-Cysteine => L-Alanine + 2 H+ + BIOT  (cytosol)

22. N-Acetylmuramoyl-Ala amidohydrolase (rxn02875_c), EC 3.5.1.28
   N-Acetylmuramoyl-Ala + H2O <=> N-Acetyl-D-muramoate + L-Alanine  (cytosol)
   Genes: lpar:FAM21731_01288 or aft:BBF96_05200 or cth:Cthe_0605 or aur:HMPREF9243_1865

23. aminopeptidase (met-ala) (rxn30247_c)
   L-met-L-ala + H2O <=> L-Alanine + L-Methionine  (cytosol)

24. aminopeptidase (ala-leu) (rxn30240_c)
   L-ala-L-leu + H2O <=> L-Alanine + L-Leucine  (cytosol)

25. aminopeptidase (ala-gln) (rxn30241_c)
   L-ala-L-gln + H2O <=> L-Alanine + L-Glutamine  (cytosol)

26. aminopeptidase (ala-his) (rxn30239_c)
   L-ala-L-his + H2O <=> L-Alanine + L-Histidine  (cytosol)

27. para-aminobenzoate synthetase component II (rxn11258_c)
   L-Glutamine + Chorismate => Pyruvate + L-Glutamate + H+ + ABEE  (cytosol)

28. Pyruvate Oxidase (2) (rxn10878_c)
   H2O + 1.5 O2 + Phosphate + Pyruvate + H+ <=> CO2 + 2 H2O2 + Acetylphosphate  (cytosol)

29. Cofactor Pool (cofactor_rxn)
   0.005 ABEE + 0.005 Mn2+ + 0.005 Na+ + 0.005 BIOT + 0.005 PAN + 0.005 Pyridoxol + 0.005 Folate + 0.005 Nicotinamide + 0.005 Riboflavin + 0.005 Thiamin + 0.005 Co2+ + 0.005 Mg + 0.005 Ca2+ + 0.005 Fe2+ + 0.005 K+ + 0.005 Cl- + 0.005 Acetyl-CoA + 0.0005 CoA + 0.0005 FAD + 0.005 NAD + 0.005 NADH + 0.005 NADP + 0.005 NADPH + 0.005 ATP + 0.005 ADP + 0.5 Phosphate + 0.005 PPi + 0.005 GTP + 0.005 GDP => Cofactor Pool  (cytosol)

30. Cyanoglycoside glucohydrolase (rxn32425_c), EC 3.2.1.21
   Cyanoglycoside + H2O <=> Cyanohydrin + D-Glucose  (cytosol)
   Genes: now:GBF35_11770

31. B-Galactosidase (rxn29965_c), EC 3.2.1.108, 3.2.1.23
   D-Glucose + Galactose => LACT + H2O  (cytosol)
   Genes: lrs:PX52LOC_03356 or nao:Y958_30200

32. Se-Adenosylselenohomocysteine hydrolase (rxn03378_c), EC 3.3.1.1
   Se-Adenosylselenohomocysteine + H2O <=> Selenohomocysteine + Adenosine  (cytosol)
   Genes: gvh:HMPREF9231_1173

33. Atp:L-Selenomethione S-Adenosyltransferase (rxn03264_c), EC 2.5.1.6
   H2O + ATP + Selenomethionine <=> Se-Adenosylselenomethionine + Phosphate + PPi + H+  (cytosol)
   Genes: gvh:HMPREF9231_0802

34. Glucose 6-Phosphate Dehydrogenase (G6P-A) (rxn35355_c), EC 1.1.1.49
   NADP + 6-O-phosphonato-alpha-D-glucopyranose <=> NADPH + H+ + 6-phospho-D-glucono-1-5-lactone  (cytosol)
   Genes: gvg:HMPREF0421_21326

35. Fructokinase (rxn33497_c), EC 2.7.1.1, 2.7.1.4
   ATP + D-Fructose <=> ADP + H+ + D-fructose-6-phosphate  (cytosol)
   Genes: gvh:HMPREF9231_0350

36. biotin carboxylase (rxn34708_c), EC 6.3.4.14
   ATP + H2CO3 + Holo-[carboxylase] <=> Carboxybiotin-carboxyl-carrier protein + ADP + Phosphate + H+  (cytosol)
   Genes: gvg:HMPREF0421_21230

37. CTP:tRNA cytidylyltransferase (rxn16221_c), EC 2.7.7.72
   tRNA with a 3' cytidine + CTP <=> tRNA with a 3' CC + PPi + H+  (cytosol)
   Genes: scd:Spica_1403

38. ATP:tRNA adenylyltransferase (rxn16223_c), EC 2.7.7.72
   tRNA with a 3' CC + ATP <=> tRNA with a 3' CCA end + PPi + H+  (cytosol)
   Genes: scd:Spica_1403

39. tRNA-guanine:queuine tRNA-ribosyltransferase (rxn06485_c), EC 2.4.2.29
   Base Q + tRNA guanine <=> tRNA queuine + Guanine  (cytosol)
   Genes: gvh:HMPREF9231_0066

40. Udp Glucose Nad 6 Oxidoreductase (rxn31394_c)
   H2O + NAD + UDP-glucose => UDPglucuronate + NADH + 4 H+  (cytosol)
   Genes: sst:SSUST3_0748

41. fatty-acid--CoA ligase (n-C24:0), peroxisomal (rxn09446_c)
   tetracosanoate + ATP + CoA => Lignoceroyl-CoA + PPi + AMP + H+  (cytosol)

42. fatty acid oxidation (tetradecansoyl-CoA), peroxisomal (rxn09463_c)
   3 H2O + 3 NAD + 3 O2 + 3 CoA + Lignoceroyl-CoA <=> strcoa + 3 NADH + 3 Acetyl-CoA + 3 H2O2 + 3 H+  (cytosol)

43. Fatty acid oxidation (double bond on odd num. carbon), peroxisomal (rxn09471_c)
   6 H2O + 6 NAD + 5 O2 + 6 CoA + Tetradecenoyl-CoA <=> 6 NADH + 7 Acetyl-CoA + 5 H2O2 + 7 H+  (cytosol)

44. stearoyl-1-acylglycerol-3-phosphate O-acyltransferase (rxn10213_c), EC 2.3.1.51
   H+ + strcoa + 1-octadecanoyl-sn-glycerol 3-phosphate <=> 1,2-dioctadecanoyl-sn-glycerol 3-phosphate + CoA  (cytosol)

45. cardiolipin hydrolase (periplasm, n-C18:0) (rxn08224_c)
   cardiolipin tetraoctadecanoyl + H2O <=> 1,2-dioctadecanoyl-sn-glycerol 3-phosphate + Phosphatidylglycerol dioctadecanoyl  (cytosol)

46. Lipid composition (lipid_rxn)
   0.005 Phosphatidylglycerophosphate ditetradecanoyl + 0.005 Phosphatidylglycerophosphate dihexadecanoyl + 0.005 Phosphatidylglycerol dioctadecanoyl + 0.005 Diglucosyl-1,2 dipalmitoylglycerol + 0.005 Diglucosyl-1,2 dimyristoylglycerol + 0.005 Monoglucosyl-1,2 dipalmitoylglycerol + 0.005 Monoglucosyl-1,2 dimyristoylglycerol => Lipid  (cytosol)

47. cardiolipin synthase (periplasmic, n-C18:0) (rxn08231_c)
   2 Phosphatidylglycerol dioctadecanoyl <=> cardiolipin tetraoctadecanoyl + Glycerol  (cytosol)

48. Protoporphyrinogen oxidase (rxn28460_c), EC 1.3.3.4
   3 O2 + 6 H+ + ProtoporphyrinogenIX <=> 6 H2O + Protoporphyrin  (cytosol)

49. protoporphyrinogen oxidase anaerobic (rxn13893_c)
   ProtoporphyrinogenIX <=> 6 H+ + Protoporphyrin  (cytosol)

50. diacylglycerol kinase (n-C14:0) (rxn08295_c), EC 2.7.1.107
   1,2-Diacyl-sn-glycerol ditetradecanoyl + ATP <=> 1,2-ditetradecanoyl-sn-glycerol 3-phosphate + ADP  (cytosol)

51. 1-tetradecanoyl-sn-glycerol 3-phosphate O-acyltransferase (n-C14:0) (rxn08084_c), EC 2.3.1.51
   1-tetradecanoyl-sn-glycerol 3-phosphate + H+ + Myristoyl-ACP <=> 1,2-ditetradecanoyl-sn-glycerol 3-phosphate + ACP  (cytosol)

52. glycerol-3-phosphate acyltransferase (C14:0) (rxn08547_c), EC 2.3.1.15
   Glycerol-3-phosphate + Myristoyl-ACP <=> ACP + 1-tetradecanoyl-sn-glycerol 3-phosphate  (cytosol)

53. CDP-Diacylglycerol pyrophostatase (n-C14:0) (rxn08200_c), EC 3.6.1.26
   CDP-1,2-ditetradecanoylglycerol + H2O <=> CMP + H+ + 1,2-ditetradecanoyl-sn-glycerol 3-phosphate  (cytosol)

54. aminopeptidase (pro-gly) (rxn08133_c), EC 3.4.11.2
   L-Prolinylglycine + H2O => Glycine + 2 H+ + L-Proline  (cytosol)

55. L-Aspartate:ammonia ligase (ADP-forming) (rxn00339_c), EC 6.3.1.4
   ATP + NH3 + L-Aspartate => L-Asparagine + ADP + Phosphate + H+  (cytosol)

56. myristoyl-UDP-glucosyltransferase (monoglucosyl) (rxn10281_c)
   UDP-glucose + 1,2-Diacyl-sn-glycerol ditetradecanoyl <=> UDP + Monoglucosyl-1,2 dimyristoylglycerol  (cytosol)

57. myristoyl-UDP-glucosyltransferase (diglucosyl) (rxn10272_c)
   UDP-glucose + Monoglucosyl-1,2 dimyristoylglycerol <=> UDP + Diglucosyl-1,2 dimyristoylglycerol  (cytosol)

58. RNA transcription (rna_rxn)
   0.5 CTP + 0.5 UTP + 2 ATP + 0.5 GTP + H2O => RNA transcription + 2 ADP + 2 Phosphate + PPi  (cytosol)

59. (E)-Octaprenyl-Diphosphate:Isopentenyl-Diphosphate Octaprenyltranstransferase (rxn05028_c), EC 2.5.1.-, 2.5.1.84, 2.5.1.85
   Isopentenyldiphosphate + Farnesylfarnesylgeraniol => Solanesyl diphosphate + PPi + H+  (cytosol)

60. OPPSYN-RXN (rxn38904_c), EC 2.5.1.-
   Solanesyl diphosphate + Isopentenyldiphosphate => (2E,6E,10E,14E,18E,22E,26E,30E,34E)-3,7,11,15,19,23,27,31,35,39-decamethyltetraconta-2,6,10,14,18,22,26,30,34,38-decaen-1-yl diphosphate + PPi + H+  (cytosol)

61. undecaprenyl-diphosphate synthase (rxn30322_c)
   Isopentenyldiphosphate + (2E,6E,10E,14E,18E,22E,26E,30E,34E)-3,7,11,15,19,23,27,31,35,39-decamethyltetraconta-2,6,10,14,18,22,26,30,34,38-decaen-1-yl diphosphate => PPi + H+ + Bactoprenyl diphosphate  (cytosol)

62. undecaprenyl-diphosphate synthase (rxn30323_c)
   (E,E,E,E,E,E,E,Z,Z) Decaprenyl diphosphate + Isopentenyldiphosphate <=> PPi + H+ + Bactoprenyl diphosphate  (cytosol)

63. diacylglycerol kinase (n-C16:0) (rxn34879_c), EC 2.7.1.107
   1,2-Diacyl-sn-glycerol dihexadecanoyl + ATP <=> 1,2-dihexadecanoyl-sn-glycerol 3-phosphate + ADP  (cytosol)

64. palmitoyl-1-acylglycerol-3-phosphate O-acyltransferase (rxn10211_c), EC 2.3.1.51
   Palmitoyl-CoA + 1-hexadecanoyl-sn-glycerol 3-phosphate <=> CoA + 1,2-dihexadecanoyl-sn-glycerol 3-phosphate  (cytosol)

65. CDP-Diacylglycerol pyrophostatase (n-C16:0) (rxn08202_c), EC 3.6.1.26
   CDP-1,2-dihexadecanoylglycerol + H2O <=> CMP + H+ + 1,2-dihexadecanoyl-sn-glycerol 3-phosphate  (cytosol)

66. CTP:Sedoheptulose 7-phosphate 1-phosphotransferase (rxn01346_c), EC 2.7.1.11
   CTP + Sedoheptulose7-phosphate <=> H+ + CDP + Sedoheptulose 1,7-bisphosphate  (cytosol)

67. 5',5'''-P-1,P-4-tetraphosphate phosphorylase (rxn12854_c)
   ADP + GTP + H+ <=> H2O + Phosphate + AppppA  (cytosol)

68. Pyridoxal 5'-Phosphate Synthase (Glutamine Hydrolyzing) (rxn23024_c), EC 4.3.3.6
   NH3 + ribose-5-phosphate + Glyceraldehyde3-phosphate => Pyridoxal phosphate + 4 H2O + Phosphate + H+  (cytosol)

69. Phosphatidylglycerol synthase (n-C16:0) (rxn09111_c), EC 2.7.8.5
   CDP-1,2-dihexadecanoylglycerol + Glycerol-3-phosphate <=> CMP + Phosphatidylglycerophosphate dihexadecanoyl  (cytosol)

70. UTP:D-fructose-6-phosphate 1-phosphotransferase (rxn15065_c), EC 2.7.1.11
   UTP + 6-O-phosphonato-beta-D-fructofuranose <=> UDP + H+ + 1,6-di-O-phosphonato-beta-D-fructofuranose  (cytosol)

71. AcylCarrierProteinSynthase (rxn21132_c)
   H2O + CoA => Adenosine 3-5-bisphosphate + 2 H+ + Phosphopantetheine  (cytosol)

72. Sodium Pump (rxn18910_c), EC 3.6.3.9, 7.2.2.l
   H2O [extracellular] + ATP [cytosol] + 2 K+ [extracellular] + 3 Na+ [extracellular] <=> ADP [cytosol] + Phosphate [cytosol] + H+ [cytosol] + 2 K+ [cytosol] + 3 Na+ [cytosol]

73. UDP-N-acetylmuramate:L-alanyl-gamma-D-glutamyl-meso-diaminopimelate-D-alanine ligase (rxn09360_c)
   L-alanine-D-glutamate-meso-2,6-diaminoheptanedioate-D-alanine + ATP + UDP-MurNAc <=> ADP + Phosphate + H+ + UDP-N-acetylmuramoyl-L-alanyl-D-gamma-glutamyl-meso-2,6-diaminopimelate-D-alanine  (cytosol)

74. UDP-N-acetylmuramoyl-L-alanyl-D-gamma-glutamyl-meso-2,6-diaminopimelate-D-alanine L,D-carboxypeptidase (rxn09359_c)
   UDP-N-acetylmuramoyl-L-alanyl-D-gamma-glutamyl-meso-2,6-diaminopimelate-D-alanine + H2O <=> D-Alanine + UDP-N-acetylmuramoyl-L-alanyl-D-gamma-glutamyl-meso-2-6-diaminopimelate  (cytosol)

75. Glycerol-3-Phosphate: Acyl-Coa Acyltransferase (16:0) (rxn10202_c), EC 2.3.1.15
   H+ + Glycerol-3-phosphate + Palmitoyl-CoA <=> 1-hexadecanoyl-sn-glycerol 3-phosphate + CoA  (cytosol)

76. Fructoselysine Kinase (rxn08532_c)
   ATP + fructoselysine <=> fructoselysine Phosphate + ADP  (cytosol)

77. Fructoselysine phosphate deglycase (rxn08530_c)
   fructoselysine Phosphate + H2O <=> L-Lysine + H+ + D-glucose-6-phosphate  (cytosol)

78. Teichoic acid biosynthesis (teichoicacid_rxn)
   N-Acetyl-beta-D-mannosaminyl-1,4-N-acetyl-D- glucosaminyldiphosphoundecaprenol + CDPglycerol => Teichoic acid + CMP  (cytosol)

79. Gram positive cell wall biosynthesis (GmPos_cellwall)
   1.5 generic peptidoglycan (mass) + 0.05 Teichoic acid => Cell Wall polymer  (cytosol)

80. Utp-Monosaccharide-1-Phosphate Uridylyltransferase (rxn35670_c), EC 2.7.7.64
   UTP + N-Acetyl-D-glucosamine1-phosphate <=> PPi + UDP-N-acetyl-D-mannosamine  (cytosol)

81. Decaprenyl diphosphate synthase (rxn39069_c)
   7 Isopentenyldiphosphate + Farnesyldiphosphate <=> 7 PPi + 7 H+ + (E,E,E,E,E,E,E,Z,Z) Decaprenyl diphosphate  (cytosol)

82. Nicotinate Nucleotide Pyrophosphate Phosphoribosyltransferase Carboxylating (rxn31437_c)
   H+ + 5 PRPP + 3 Quinolinate => 6 PPi + 13 CO + 3 Nicotinate ribonucleotide  (cytosol)

83. Peptidoglycan synthesis (peptidoglycan_rxn)
   Undecaprenyl-diphospho-N-acetylmuramoyl-(N-acetylglucosamine)-L-alanyl-gamma-D-glutamyl-L-lysyl-D-alanyl-D-alanine + Undecaprenyl-diphospho-N-acetylmuramoyl--N-acetylglucosamine-L-ala-D-glu-meso-2-6-diaminopimeloyl-D-ala-D-ala + 4 ATP + H2O => generic peptidoglycan (mass) + Bactoprenyl diphosphate + 0.5 D-Alanine + 4 ADP + 4 Phosphate  (cytosol)

84. DNA replication (dna_rxn)
   dATP + 0.5 dCTP + TTP + 0.5 dGTP + 4 ATP + H2O => DNA replication + 4 ADP + 4 Phosphate + PPi  (cytosol)

85. Phosphatidylglycerol synthase (n-C14:0) (rxn09109_c), EC 2.7.8.5
   Glycerol-3-phosphate + CDP-1,2-ditetradecanoylglycerol <=> CMP + Phosphatidylglycerophosphate ditetradecanoyl  (cytosol)

86. palmitoyl-UDP-glucosyltransferase (monoglucosyl) (rxn10280_c)
   UDP-glucose + 1,2-Diacyl-sn-glycerol dihexadecanoyl <=> UDP + Monoglucosyl-1,2 dipalmitoylglycerol  (cytosol)

87. palmitoyl-UDP-glucosyltransferase (diglucosyl) (rxn10271_c)
   UDP-glucose + Monoglucosyl-1,2 dipalmitoylglycerol <=> UDP + Diglucosyl-1,2 dipalmitoylglycerol  (cytosol)

88. rxn41785_c, EC 1.17.1.11
   NAD + 2 Formate + 2 Oxidized-ferredoxins <=> NADH + 2 CO2 + H+ + 2 Reduced-ferredoxins  (cytosol)

89. rxn41598_c, EC 1.18.6.2
   40 H2O + 40 ATP + N2 + 12 Reduced-ferredoxins <=> 40 ADP + 40 Phosphate + 2 NH3 + 26 H+ + 3 H2 + 12 Oxidized-ferredoxins  (cytosol)